Transport, Inner Membrane in Bacteroides thetaiotaomicron
Subsystem of Bacteroides thetaiotaomicron 7330 (maitevs/proyecto_redes), a genome-scale metabolic model of Bacteroides thetaiotaomicron. It holds 41 reactions.
The model file names no subsystems; reactions are grouped by the subsystem or pathway that their identifiers have in BiGG, VMH, KEGG or MetaCyc, so a group may be only a fragment of its pathway.

1. Adenosylcobalamin transport via ABC system, periplasmatic (ADOCBLabcpp)
   Adenosylcobalamin [periplasm] + ATP-energy [cytosol] + Water [cytosol] => Adenosylcobalamin [cytosol] + ADP [cytosol] + Proton [cytosol] + Hydrogenphosphate [cytosol]

2. Cob(1)alamin transport via ABC system, periplasmatic (CBL1abcpp), EC 3.6.3.33
   ATP-energy [cytosol] + Cob(I)alamin [periplasm] + Water [cytosol] => ADP [cytosol] + Cob(I)alamin [cytosol] + Proton [cytosol] + Hydrogenphosphate [cytosol]

3. CO2 Transporter via Diffusion, periplasmatic (CO2tpp)
   Carbon dioxide [periplasm] <=> Carbon dioxide [cytosol]

4. D-Lactate Transport via Proton Symport, periplasmatic (D_LACt2pp)
   Proton [periplasm] + D-lactate [periplasm] <=> Proton [cytosol] + D-lactate [cytosol]

5. Glycine betaine transport via ABC system, periplasmatic (GLYBabcpp)
   ATP-energy [cytosol] + Glycine betaine [periplasm] + Water [cytosol] => ADP [cytosol] + Glycine betaine [cytosol] + Proton [cytosol] + Hydrogenphosphate [cytosol]

6. H2O Transport via Diffusion, periplasmatic (H2Otpp)
   Water [periplasm] <=> Water [cytosol]

7. L-Lactate Reversible Transport via Proton Symport, periplasmatic (L_LACt2rpp)
   Proton [periplasm] + L-lactate [periplasm] <=> Proton [cytosol] + L-lactate [cytosol]

8. Maltotriose transport via ABC system, periplasmatic (MALTTRabcpp), EC 3.6.3
   ATP-energy [cytosol] + Water [cytosol] + Maltotriose [periplasm] => ADP [cytosol] + Proton [cytosol] + Maltotriose [cytosol] + Hydrogenphosphate [cytosol]

9. Maltose transport via ABC system, periplasmatic (MALTabcpp), EC 3.6.3.19
   ATP-energy [cytosol] + Water [cytosol] + Maltose [periplasm] => ADP [cytosol] + Proton [cytosol] + Maltose [cytosol] + Hydrogenphosphate [cytosol]

10. Putrescine-ABC transport, periplasmatic (PTRCabcpp), EC 3.6.3.31
   ATP-energy [cytosol] + Water [cytosol] + Putrescine [periplasm] => ADP [cytosol] + Proton [cytosol] + Hydrogenphosphate [cytosol] + Putrescine [cytosol]

11. L-serine reversible transport via proton symport, periplasmatic (SERt2rpp)
   Proton [periplasm] + L-serine [periplasm] <=> Proton [cytosol] + L-serine [cytosol]

12. Spermidine transport via ABC system, periplasmatic (SPMDabcpp), EC 3.6.3.31
   ATP-energy [cytosol] + Water [cytosol] + Spermidine [periplasm] => ADP [cytosol] + Proton [cytosol] + Hydrogenphosphate [cytosol] + Spermidine [cytosol]

13. ZN2t4, periplasmatic (ZN2t4pp)
   Proton [periplasm] + Potassium [periplasm] + Zinc [cytosol] <=> Proton [cytosol] + Potassium [cytosol] + Zinc [periplasm]

14. L-arabinose transport via ABC system, periplasmatic (ARBabcpp), EC 3.6.3.17
   L-arabinose [periplasm] + ATP-energy [cytosol] + Water [cytosol] => ADP [cytosol] + L-arabinose [cytosol] + Proton [cytosol] + Hydrogenphosphate [cytosol]

15. Galactitol transport via PEP:Pyr PTS, periplasmatic (GALTptspp)
   Galactitol [periplasm] + Phosphoenolpyruvate [cytosol] => Galactitol 1-phosphate [cytosol] + Pyruvate [cytosol]

16. D-galactose transport via ABC system, periplasmatic (GALabcpp), EC 3.6.3.17
   ATP-energy [cytosol] + D-Galactose [periplasm] + Water [cytosol] => ADP [cytosol] + D-Galactose [cytosol] + Proton [cytosol] + Hydrogenphosphate [cytosol]

17. D-glucose transport via ABC system, periplasmatic (GLCabcpp), EC 3.6.3.17
   ATP-energy [cytosol] + D-glucose [periplasm] + Water [cytosol] => ADP [cytosol] + D-glucose [cytosol] + Proton [cytosol] + Hydrogenphosphate [cytosol]

18. L-glutamate transport via proton symport, reversible, periplasmatic (GLUt2rpp)
   L-glutamate [periplasm] + Proton [periplasm] <=> L-glutamate [cytosol] + Proton [cytosol]

19. H+/K+ Gastric/Non-Gastric P-ATPase And ABC ATPase, periplasmatic (HKtpp), EC 3.6.3.10, 3.6.3.12
   ATP-energy [cytosol] + Water [cytosol] + Potassium [periplasm] => ADP [cytosol] + Proton [periplasm] + Potassium [cytosol] + Hydrogenphosphate [cytosol]

20. Indole transport via proton symport, reversible, periplasmatic (INDOLEt2rpp)
   Proton [periplasm] + Indole [periplasm] <=> Proton [cytosol] + Indole [cytosol]

21. Manganese transport in via proton symport, periplasmatic (MNt2pp)
   Proton [periplasm] + Mn2+ [periplasm] => Proton [cytosol] + Mn2+ [cytosol]

22. L-phenylalanine reversible transport via proton symport, periplasmatic (PHEt2rpp)
   Proton [periplasm] + L-phenylalanine [periplasm] <=> Proton [cytosol] + L-phenylalanine [cytosol]

23. D-ribose transport via ABC system, periplasmatic (RIBabcpp), EC 3.6.3.17
   ATP-energy [cytosol] + Water [cytosol] + D-ribose [periplasm] => ADP [cytosol] + Proton [cytosol] + Hydrogenphosphate [cytosol] + D-ribose [cytosol]

24. L-tryptophan reversible transport via proton symport, periplasmatic (TRPt2rpp)
   Proton [periplasm] + L-tryptophan [periplasm] <=> Proton [cytosol] + L-tryptophan [cytosol]

25. Uracil transport in via proton symport, periplasmatic (URAt2pp)
   Proton [periplasm] + Uracil [periplasm] => Proton [cytosol] + Uracil [cytosol]

26. Xanthine transport in via proton symport, periplasmatic (XANt2pp)
   Proton [periplasm] + Xanthine [periplasm] => Proton [cytosol] + Xanthine [cytosol]

27. D-xylose transport via ABC system, periplasmatic (XYLabcpp)
   ATP-energy [cytosol] + Water [cytosol] + Aldehydo-D-xylose [periplasm] => ADP [cytosol] + Proton [cytosol] + Hydrogenphosphate [cytosol] + Aldehydo-D-xylose [cytosol]

28. L-valine reversible transport via proton symport, periplasmatic (VALt2rpp)
   Proton [periplasm] + L-valine [periplasm] <=> Proton [cytosol] + L-valine [cytosol]

29. Chromate transport out via proton antiport, periplasmatic (CRO4t3pp)
   Chromate [cytosol] + Proton [periplasm] <=> Chromate [periplasm] + Proton [cytosol]

30. L-leucine reversible transport via proton symport, periplasmatic (LEUt2rpp)
   Proton [periplasm] + L-leucine [periplasm] <=> Proton [cytosol] + L-leucine [cytosol]

31. Crotono-betaine ABC transport, periplasmatic (CTBTabcpp)
   ATP-energy [cytosol] + Crotonobetaine [periplasm] + Water [cytosol] => ADP [cytosol] + Crotonobetaine [cytosol] + Proton [cytosol] + Hydrogenphosphate [cytosol]

32. L arginine transport in via proton symport, periplasmatic (ARGt2pp)
   L-arginine [periplasm] + Proton [periplasm] => L-arginine [cytosol] + Proton [cytosol]

33. Calcium transport via ABC system, periplasmatic (CA2abcpp), EC 3.6.3, 3.6.3.8
   ATP-energy [cytosol] + Calcium(2+) [periplasm] + Water [cytosol] => ADP [cytosol] + Calcium(2+) [cytosol] + Proton [cytosol] + Hydrogenphosphate [cytosol]

34. Galacturonate transport in via proton symport, periplasmatic (GALURt2rpp)
   D-Galacturonate [cytosol] + Proton [cytosol] <=> D-Galacturonate [periplasm] + Proton [periplasm]

35. Glucuronate transport in via proton symport, periplasmatic (GLCURt2rpp)
   D-glucuronate [periplasm] + Proton [periplasm] <=> D-glucuronate [cytosol] + Proton [cytosol]

36. Urea Transport via Facilitate Diffusion, periplasmatic (UREAtpp)
   Urea [periplasm] <=> Urea [cytosol]

37. Deoxyguanosine transport in via proton symport, periplasmatic (DGSNt2pp)
   Deoxyguanosine [periplasm] + Proton [periplasm] => Deoxyguanosine [cytosol] + Proton [cytosol]

38. Deoxyinosine transport in via proton symport, periplasmatic (DINSt2pp)
   Deoxyinosine [periplasm] + Proton [periplasm] => Deoxyinosine [cytosol] + Proton [cytosol]

39. Deoxyuridine transport in via proton symport, periplasmatic (DURIt2pp)
   Deoxyuridine [periplasm] + Proton [periplasm] => Deoxyuridine [cytosol] + Proton [cytosol]

40. Inosine Transport in via Proton Symport, Reversible, periplasmatic (INSt2pp)
   Proton [periplasm] + Inosine [periplasm] <=> Proton [cytosol] + Inosine [cytosol]

41. Acetate Reversible Transport via Proton Symport, periplasmatic (ACt2rpp)
   Acetate [periplasm] + Proton [periplasm] <=> Acetate [cytosol] + Proton [cytosol]